# Novobiocin biosynthesis - Saccharolobus islandicus LAL14/1
KEGG pathway sic00401
Organism: Saccharolobus islandicus LAL14/1 (Prokaryotes > Archaea > Thermoproteota > Saccharolobus)
Genes are placed on KEGG's reference pathway by orthology. The organism may not use every step.
Class: Metabolism > Biosynthesis of other secondary metabolites

Reactions
* L-Tyrosine <=> 3-(4-Hydroxyphenyl)pyruvate. L-Tyrosine + 2-Oxoglutarate <=> 3-(4-Hydroxyphenyl)pyruvate + L-Glutamate (R00734, EC 2.6.1.1, 2.6.1.9). Catalysed by aspartate aminotransferase: SiL_1184; histidinol-phosphate aminotransferase: SiL_1418, SiL_1545.
* Prephenate => 3-(4-Hydroxyphenyl)pyruvate. Prephenate + NAD+ <=> 3-(4-Hydroxyphenyl)pyruvate + CO2 + NADH + H+ (R01728, EC 1.3.1.12). Catalysed by chorismate mutase / prephenate dehydrogenase: SiL_1689.
